One subsystem of SRR9222316.asm1 (Gibbons-Lab/2021_microbiome_course_data), a genome-scale metabolic model of an organism or community that the file does not name: 7 reactions and 4 genes.
The model file names no subsystems; reactions are grouped by the subsystem or pathway that their identifiers have in BiGG, VMH, KEGG or MetaCyc, so a group may be only a fragment of its pathway.

1. Hydroxymethylglutaryl CoA reductase, EC 1.1.1.34
   CoA + R Mevalonate + 2 NADP+ ⇌ 2 H+ + Hydroxymethylglutaryl CoA + 2 NADPH  (cytosol)
   Genes: k141_18_20

2. Mevalonate kinase  atp, EC 2.7.1.36
   ATP + R Mevalonate → R 5 Phosphomevalonate + ADP + H+  (cytosol)
   Genes: k141_18_2

3. Phosphomevalonate kinase, EC 2.7.4.2
   R 5 Phosphomevalonate + ATP → R 5 Diphosphomevalonate + ADP  (cytosol)
   Genes: k141_18_4

4. Diphosphomevalonate decarboxylase, EC 4.1.1.33
   R 5 Diphosphomevalonate + ATP → ADP + CO2 + Isopentenyl diphosphate + Phosphate  (cytosol)
   Genes: k141_18_3

5. Mevalonate kinase  ctp, EC 2.7.1.36
   CTP + R Mevalonate → R 5 Phosphomevalonate + CDP + H+  (cytosol)
   Genes: k141_18_2

6. Mevalonate kinase  gtp, EC 2.7.1.36
   GTP + R Mevalonate → R 5 Phosphomevalonate + GDP + H+  (cytosol)
   Genes: k141_18_2

7. Mevalonate kinase  utp, EC 2.7.1.36
   R Mevalonate + UTP → R 5 Phosphomevalonate + H+ + UDP  (cytosol)
   Genes: k141_18_2

Genes: k141_18_3, k141_18_20, k141_18_2, k141_18_4

Subsystem: Sterol Biosynthesis